Exchange and demand reactions in Lactiplantibacillus plantarum
Subsystem of Lactobacillus plantarum strain Nizo3892 (Tjmoutinho/Lactobacillus), a genome-scale metabolic model of Lactiplantibacillus plantarum. It holds 101 reactions.

Boundary reactions, extracellular, both ways: H+; L-methionine R-oxide; Pb; Glycine; L-alanylglycine; ala-L-Thr-L; ala-L-glu-L; Salicin; Cd2+; GLUM; D-Fructose; Glycerol-3-phosphate; H2O; L-Glutamate; Na+; Cu2+; L-Arabinose; D-Mannitol; Cys-Gly; GLCN; NH3; Fe2+; Maltose; Glycerol; Gly-Met; Phosphate; L-Methionine; Choline sulfate; Zn2+; Choline; ala-L-asp-L; Sucrose; Dulcose; Gly-Phe; D-Serine; L-Serine; Xylose; Ferrichrome; D-Methionine; N-Acetyl-D-glucosamine; Butyro-betaine; Gly-Cys; Ursin; XAN; Gly-Gln; Allantoin; Riboflavin; Sorbitol; D-Alanine; Galactose; L-Malate; 2-Oxoglutarate; Cytosine; Mg; D-Mannose; Thiamin; L-Lactate; L-Lysine; BET; Gly-Tyr; fe3; Mn2+; Co2+; ARSENOBETAINE; L-Methionine S-oxide; Hg2+; Ala-Leu; gly-asp-L; D-Glucose; TRHL; D-Ribose; HYXN; crotonobetaine; gly-pro-L; Gly-Leu; BIOT; O2; gly-glu-L; Ala-Gln; Uracil; L-Glutamine; met-L-ala-L; gly-asn-L; K+; Ala-His; CELB; CO2; Spermidine; Ca2+; L-Isoleucine; Sulfate; Cl-; Folate; Menaquinone 7; Nicotinamide ribonucleotide; ocdca; Heme; L-Valine; PAN; Lanosterol.

Boundary reactions, cytosol, both ways: Biomass.